De Novo Triacylglycerol Biosynthesis TG(20:0/22:0/i-15:0) (SMP0105550, PW106591)

Organism: Rattus norvegicus
Category: Metabolic

Summary
A triglyceride (TG, triacylglycerol, TAG, or triacylglyceride) is an ester derived from glycerol and three fatty acids. Triglycerides are the main constituents of body fat in humans and other animals, as well as vegetable fat. They are also present in the blood to enable the bidirectional transference of adipose fat and blood glucose from the liver, and are a major component of human skin oils (Wikipedia). De novo biosynthesis of triglycerides is also known as the phosphatidic acid pathway, and it is mainly associated with the liver and adipose tissue. All membrane-localized enzymes are coloured dark green in the image. First, dihydroxyacetone phosphate (or glycerone phosphate) from glycolysis is used by the cytosolic enzyme glycerol-3-phosphate dehydrogenase [NAD(+)] to synthesize sn-glycerol 3-phosphate. Second, the mitochondrial outer membrane enzyme glycerol-3-phosphate acyltransferase esterifies an acyl-group to the sn-1 position of sn-glycerol 3-phosphate to form 1-acyl-sn-glycerol 3-phosphate (lysophosphatidic acid or LPA). The next three steps are localized to the endoplasmic reticulum membrane. The enzyme 1-acyl-sn-glycerol-3-phosphate acyltransferase converts LPA into phosphatidic acid (1,2-diacyl-sn-glycerol 3-phosphate) by esterifying an acyl-group to the sn-2 position of the glycerol backbone. Next, magnesium-dependent phosphatidate phosphatase catalyzes the conversion of phosphatidic acid into diacylglycerol. Last, the enzyme diacylglycerol O-acyltransferase synthesizes triacylglycerol from diacylglycerol and a fatty acyl-CoA.

Reactions
1. NADH + Dihydroxyacetone phosphate + Hydrogen Ion => NAD + Glycerol 3-phosphate; enzyme: Glycerol-3-phosphate dehydrogenase [NAD(+)], cytoplasmic (Gpd1l)
2. Eicosanoyl-CoA + Glycerol 3-phosphate => Coenzyme A + LPA(20:0/0:0); enzyme: Glycerol-3-phosphate acyltransferase 2, mitochondrial (Gpat2)
3. Transport: LPA(20:0/0:0) [Mitochondrial Outer Membrane] => LPA(20:0/0:0) [Endoplasmic Reticulum Membrane]
4. LPA(20:0/0:0) + Docosanoyl-CoA => Coenzyme A + PA(20:0/22:0); enzyme: 1-acylglycerol-3-phosphate O-acyltransferase 1
5. Water + PA(20:0/22:0) => Phosphate + DG(20:0/22:0/0:0); enzyme: Lipin 2
6. Isopentadecanoyl-CoA + DG(20:0/22:0/0:0) => Coenzyme A + TG(20:0/22:0/i-15:0); enzyme: Diacylglycerol O-acyltransferase (Dgat1)

Linked pathways
Glycolysis via Dihydroxyacetone phosphate

Proteins
Glycerol-3-phosphate dehydrogenase [NAD(+)] (Gpd1l, D3ZAP9); Glycerol-3-phosphate acyltransferase 2, mitochondrial (Gpat2, D3ZI76); 1-acylglycerol-3-phosphate O-acyltransferase 1; Lipin 2; Diacylglycerol O-acyltransferase 1 (Dgat1, Q9ERM3)

Metabolites
Coenzyme A; DG(20:0/22:0/0:0); Dihydroxyacetone phosphate; Docosanoyl-CoA; Eicosanoyl-CoA; Glycerol 3-phosphate; Hydrogen Ion; Isopentadecanoyl-CoA; LPA(20:0/0:0); NAD; NADH; PA(20:0/22:0); Phosphate; TG(20:0/22:0/i-15:0); Water